B_producta (DriesClose/Validation-PaRMMoSaHN): L-tryptophan degradation VI (via tryptamine)
Organism: an organism or community that the file does not name
18 reactions and 2 genes.

1. Tryptamine:oxygen oxidoreductase(deaminating)(flavin-containing) (rxn01564_c0), EC 1.4.3.4, 1.4.3.9
   H2O + O2 + Tryptamine → H2O2 + NH3 + Indoleacetaldehyde  (cytosol)
   Genes: OCPOBL_01345 or OCPOBL_01800

2. Tyramine:oxygen oxidoreductase(deaminating)(flavin-containing) (rxn01715_c0), EC 1.4.3.4, 1.4.3.9
   H2O + O2 + Tyramine → H2O2 + NH3 + 4-Hydroxyphenylacetaldehyde  (cytosol)
   Genes: OCPOBL_01345 or OCPOBL_01800

3. Aminoacetone:oxygen oxidoreductase(deaminating)(flavin-containing) (rxn01833_c0), EC 1.4.3.4, 1.4.3.9
   H2O + O2 + Aminoacetone → H2O2 + NH3 + 2-Oxopropanal  (cytosol)
   Genes: OCPOBL_01345 or OCPOBL_01800

4. 4-[(1R)-2-Amino-1-hydroxyethyl]-1,2-benzenediol:oxygen oxidoreductase(deaminating)(flavin-containing) (rxn01836_c0), EC 1.4.3.4, 1.4.3.9
   H2O + O2 + Arterenol → H2O2 + NH3 + 3,4-Dihydroxymandelaldehyde  (cytosol)
   Genes: OCPOBL_01345 or OCPOBL_01800

5. Phenethylamine:oxygen oxidoreductase (deaminating) (rxn01903_c0), EC 1.4.3.4, 1.4.3.9
   H2O + O2 + Phenethylamine → H2O2 + NH3 + alpha-Tolualdehyde  (cytosol)
   Genes: OCPOBL_01345 or OCPOBL_01800

6. 5-Hydroxytryptamine:oxygen oxidoreductase(deaminating)(flavin-containing) (rxn02081_c0), EC 1.4.3.4, 1.4.3.9
   H2O + O2 + Serotonin → H2O2 + NH3 + 5-Hydroxyindoleacetaldehyde  (cytosol)
   Genes: OCPOBL_01345 or OCPOBL_01800

7. 4-[(1R)-1-Hydroxy-2-(methylamino)ethyl]-1,2-benzenediol:oxygen oxidoreductase(deaminating)(flavin-containing) (rxn02087_c0), EC 1.4.3.4, 1.4.3.9
   H2O + O2 + L-Adrenaline → H2O2 + Methanamine + 3,4-Dihydroxymandelaldehyde  (cytosol)
   Genes: OCPOBL_01345 or OCPOBL_01800

8. N-Acetylputrescine:oxygen oxidoreductase(deaminating)(flavin-containing) (rxn02826_c0), EC 1.4.3.4, 1.4.3.9
   H2O + O2 + N-Acetylputrescine → H2O2 + NH3 + N4-Acetylaminobutanal  (cytosol)
   Genes: OCPOBL_01345 or OCPOBL_01800

9. 4-(2-Aminoethyl)-1,2-benzenediol:oxygen oxidoreductase(deaminating)(flavin-containing) (rxn02993_c0), EC 1.4.3.4, 1.4.3.9
   H2O + O2 + Dopamine → H2O2 + NH3 + Protocatechuatealdehyde  (cytosol)
   Genes: OCPOBL_01345 or OCPOBL_01800

10. N-Methylhistamine:oxygen oxidoreductase (deaminating) (copper-containing) (rxn03195_c0), EC 1.4.3.4, 1.4.3.9
   H2O + O2 + 3-Methylhistamine → H2O2 + NH3 + Methylimidazoleacetaldehyde  (cytosol)
   Genes: OCPOBL_01345 or OCPOBL_01800

11. 3-Methoxytyramine:oxygen oxidoreductase (deaminating) (copper-containing) (rxn03342_c0), EC 1.4.3.4, 1.4.3.9
   H2O + O2 + 3-Methoxytyramine → H2O2 + NH3 + 3-Methoxy-4-hydroxyphenylacetaldehyde  (cytosol)
   Genes: OCPOBL_01345 or OCPOBL_01800

12. L-Normetanephrine:oxygen oxidoreductase (deaminating) (copper-containing) (rxn03345_c0), EC 1.4.3.4, 1.4.3.9
   H2O + O2 + L-Normetanephrine → H2O2 + NH3 + 3-Methoxy-4-hydroxyphenylglycolaldehyde  (cytosol)
   Genes: OCPOBL_01345 or OCPOBL_01800

13. L-Metanephrine:oxygen oxidoreductase (deaminating) (flavin-containing) (rxn03346_c0), EC 1.4.3.4, 1.4.3.9
   H2O + O2 + L-Metanephrine → H2O2 + Methanamine + 3-Methoxy-4-hydroxyphenylglycolaldehyde  (cytosol)
   Genes: OCPOBL_01345 or OCPOBL_01800

14. 3-Hydroxykynurenamine:oxygen oxidoreductase(deaminating)(flavin-containing) (rxn03358_c0), EC 1.4.3.4, 1.4.3.9
   O2 + 3-Hydroxykynurenamine → H2O2 + NH3 + Quinoline-4,8-diol  (cytosol)
   Genes: OCPOBL_01345 or OCPOBL_01800

15. 5-Hydroxykynurenamine:oxygen oxidoreductase(deaminating)(flavin-containing) (rxn03359_c0), EC 1.4.3.4, 1.4.3.9
   O2 + 5-Hydroxykynurenamine → H2O2 + NH3 + Quinoline-4,6-diol  (cytosol)
   Genes: OCPOBL_01345 or OCPOBL_01800

16. didemethylcitalopram:oxygen oxidoreductase(deaminating)(flavin-containing) (rxn11875_c0), EC 1.4.3.4, 1.4.3.9
   H2O + O2 + Didemethylcitalopram → H2O2 + NH3 + Citalopram aldehyde  (cytosol)
   Genes: OCPOBL_01345 or OCPOBL_01800

17. Citalopram:oxygen oxidoreductase(deaminating)(flavin-containing) (rxn12038_c0), EC 1.4.3.4, 1.4.3.9
   H2O + O2 + Citalopram → H2O2 + (CH3)2NH + Citalopram aldehyde  (cytosol)
   Genes: OCPOBL_01345 or OCPOBL_01800

18. Demethylcitalopram:oxygen oxidoreductase(deaminating)(flavin-containing) (rxn12039_c0), EC 1.4.3.4, 1.4.3.9
   H2O + O2 + Demethylcitalopram → H2O2 + Methanamine + Citalopram aldehyde  (cytosol)
   Genes: OCPOBL_01345 or OCPOBL_01800